One subsystem of Gut microbiome atlas model msp_0202, a genome-scale metabolic model of [Acinetobacter] sp. N54.MGS-139 / Proteobacteria bacterium CAG:139 (metagenomic species pangenome msp_0202): 8 reactions.
The model file names no subsystems; reactions are grouped by the subsystem or pathway that their identifiers have in BiGG, VMH, KEGG or MetaCyc, so a group may be only a fragment of its pathway.

reaction | equation | compartment | EC | gene rule | PMID
(S)-Malate:NADP+ oxidoreductase(oxaloacetate-decarboxylating) | NAD + L-Malate ⇌ NADH + CO2 + Pyruvate | cytosol | 1.1.1.38, 1.1.1.39, 1.1.1.40, 4.1.1.3 | - | -
ATP:pyruvate,water phosphotransferase | H2O + ATP + Pyruvate → Phosphate + AMP + Phosphoenolpyruvate + H+ | cytosol | 2.7.9.2 | - | -
ATP:pyruvate,orthophosphate phosphotransferase | PPi + AMP + Phosphoenolpyruvate → ATP + Phosphate + Pyruvate + H+ | cytosol | 2.7.9.1 | - | -
(S)-Malate:NADP+ oxidoreductase(oxaloacetate-decarboxylating) | NADP + L-Malate ⇌ NADPH + CO2 + Pyruvate | cytosol | 1.1.1.38, 1.1.1.39, 1.1.1.40, 4.1.1.3 | - | -
NTP:pyruvate O2-phosphotransferase | Phosphoenolpyruvate + NDP → Pyruvate + NTP | cytosol | 2.7.1.40 | - | -
S-(2-Hydroxyacyl)glutathione hydrolase | H2O + (R)-S-Lactoylglutathione → GSH + H+ + D-Lactate | cytosol | 3.1.2.6 | - | -
(R)-Lactate:ferricytochrome-c 2-oxidoreductase | 2 Cytochrome c3+ + D-Lactate → Pyruvate + 2 H+ + 2 Cytochrome c2+ | cytosol | 1.1.2.4, 1.1.2.5 | - | -
(R)-S-Lactoylglutathione methylglyoxal-lyase (isomerizing) | (R)-S-Lactoylglutathione → GSH + 2-Oxopropanal | cytosol | 4.4.1.5 | - | -

Subsystem: Pyruvate metabolism